D-Glutamine and D-glutamate metabolism in Gardnerella vaginalis
Subsystem of 2702.434 (emmamglass/bacterialvaginosis_interactions), a genome-scale metabolic model of Gardnerella vaginalis. It holds 3 reactions and 4 genes.
The model file names no subsystems; reactions are grouped by the subsystem or pathway that their identifiers have in BiGG, VMH, KEGG or MetaCyc, so a group may be only a fragment of its pathway.
Identifiers like gvg:HMPREF0421_20475 are KEGG genes, often of other species, which seem to stand in for this genome's matching genes.

1. UDP-N-acetylmuramate:L-alanine ligase (ADP-forming) (rxn02286_c), EC 6.3.2.8
   UDP-MurNAc + ATP + L-Alanine => ADP + Phosphate + H+ + UDP-N-acetylmuramoyl-L-alanine  (cytosol)
   Genes: gvg:HMPREF0421_20475

2. UDP-N-acetylmuramoyl-L-alanine:D-glutamate ligase(ADP-forming) (rxn02008_c), EC 6.3.2.9
   UDP-N-acetylmuramoyl-L-alanine + D-Glutamate + ATP => UDP-N-acetylmuramoyl-L-alanyl-D-glutamate + ADP + Phosphate + H+  (cytosol)
   Genes: gvg:HMPREF0421_20472 or teh:GKE56_06805

3. Glutamate Racemase (rxn00193_c), EC 5.1.1.3
   L-Glutamate <=> D-Glutamate  (cytosol)
   Genes: gvg:HMPREF0421_20490